EMBL GEMs Escherichia coli O83 H1 str NRG 857C: Transport, Outer Membrane
Organism: Escherichia coli O83 H1 str NRG 857C
43 reactions and 38 genes.
The model file names no subsystems; reactions are grouped by the subsystem or pathway that their identifiers have in BiGG, VMH, KEGG or MetaCyc, so a group may be only a fragment of its pathway.

1. 1,4-alpha-D-glucan transport via diffusion (extracellular to periplasm) irreversible (14GLUCANtexi), EC 2.4.1.161
   1,4-alpha-D-glucan [extracellular space] → 1,4-alpha-D-glucan [periplasm]
   Genes: YP_006122377.1

2. 3,4DHBZt2 (3_4DHBZt2)
   3,4-Dihydroxybenzoate [extracellular space] ⇌ 3,4-Dihydroxybenzoate [periplasm]

3. 4-Hydroxybenzoate transport (extracellular) (4HBZtex)
   4-Hydroxybenzoate [extracellular space] ⇌ 4-Hydroxybenzoate [periplasm]
   Genes: YP_006121107.1 or YP_006121879.1

4. N-acetylneuraminate transport via diffusion (extracellular to periplasm) (ACNAMtex)
   N-Acetylneuraminate [extracellular space] ⇌ N-Acetylneuraminate [periplasm]
   Genes: YP_006119210.1 or YP_006119489.1 or YP_006120286.1 or YP_006120598.1 or YP_006122690.1

5. Adenosine transport via diffusion (extracellular to periplasm) (ADNtex)
   Adenosine [extracellular space] ⇌ Adenosine [periplasm]
   Genes: YP_006118749.1 or YP_006122277.1

6. Arsenate transporter (extracellular to periplasm) (ASO4tex)
   Arsenate [extracellular space] ⇌ Arsenate [periplasm]
   Genes: YP_006121107.1 or YP_006121879.1

7. Butanol transport via diffusion (extracellular to periplasm) (BTOHtex)
   Butanol [extracellular space] ⇌ Butanol [periplasm]
   Genes: YP_006121107.1 or YP_006121879.1

8. Benzoate transport via diffusion (extracellular to periplasm) (BZtex)
   Benzoate [extracellular space] ⇌ Benzoate [periplasm]
   Genes: YP_006121107.1 or YP_006121879.1

9. Chloramphenicol transport via TolC system (CMtpp)
   Chloramphenicol [periplasm] + H+ [periplasm] → H+ [cytosol] + Chloramphenicol [extracellular space]
   Genes: (YP_006118800.1 and YP_006118801.1 and YP_006121366.1) or (YP_006118801.1 and YP_006120815.1 and YP_006121366.1) or (YP_006118801.1 and YP_006121366.1 and YP_006121834.1)

10. Deoxyadenosine transport via diffusion (extracellular to periplasm) (DADNtex)
   Deoxyadenosine [extracellular space] ⇌ Deoxyadenosine [periplasm]
   Genes: YP_006118749.1 or YP_006122277.1

11. Deoxycytidine transport via diffusion (extracellular to periplasm) (DCYTtex)
   Deoxycytidine [extracellular space] ⇌ Deoxycytidine [periplasm]
   Genes: YP_006118749.1 or YP_006122277.1

12. Fatty acid (dodecanoate) transport via facilitated irreversible diffusion (extracellular to periplasm) (DDCAtexi)
   Dodecanoate (n-C12:0) [extracellular space] → Dodecanoate (n-C12:0) [periplasm]
   Genes: YP_006120723.1

13. Doxorubicin transport via TolC system (DOXRBCNtpp)
   Doxorubicin [periplasm] + H+ [periplasm] → H+ [cytosol] + Doxorubicin [extracellular space]
   Genes: (YP_006118800.1 and YP_006118801.1 and YP_006121366.1) or (YP_006118801.1 and YP_006120815.1 and YP_006121366.1) or (YP_006118801.1 and YP_006121366.1 and YP_006121834.1)

14. Deoxyuridine transport via diffusion (extracellular to periplasm) (DURItex)
   Deoxyuridine [extracellular space] ⇌ Deoxyuridine [periplasm]
   Genes: YP_006118749.1 or YP_006122277.1

15. Ferric 2,3-dihydroxybenzoylserine transport via ton system (extracellular) (FE3DHBZStonex)
   Ferric 2,3-dihydroxybenzoylserine [extracellular space] + H+ [periplasm] → H+ [cytosol] + Ferric 2,3-dihydroxybenzoylserine [periplasm]
   Genes: (YP_006119022.1 and YP_006119023.1 and YP_006119496.1 and YP_006162307.1) or (YP_006119083.1 and YP_006119648.1 and YP_006121325.1 and YP_006121326.1) or (YP_006119648.1 and YP_006120537.1 and YP_006121325.1 and YP_006121326.1)

16. Fe-enterobactin transport via ton system (extracellular) (FEENTERtonex)
   Fe-enterobactin [extracellular space] + H+ [periplasm] → H+ [cytosol] + Fe-enterobactin [periplasm]
   Genes: YP_006118893.1 and YP_006119648.1 and YP_006121325.1 and YP_006121326.1

17. Ferroxamine transport via ton system (extracellular) (FEOXAMtonex)
   Ferroxamine [extracellular space] + H+ [periplasm] → H+ [cytosol] + Ferroxamine [periplasm]
   Genes: (YP_006118521.1 and YP_006119648.1 and YP_006121325.1 and YP_006121326.1) or (YP_006119648.1 and YP_006119793.1 and YP_006121325.1 and YP_006121326.1) or (YP_006119648.1 and YP_006121325.1 and YP_006121326.1 and YP_006121360.1)

18. Fusidic acid transport via TolC system (FUSAtpp)
   Fusidic acid [periplasm] + H+ [periplasm] → H+ [cytosol] + Fusidic acid [extracellular space]
   Genes: (YP_006118800.1 and YP_006118801.1 and YP_006121366.1) or (YP_006118801.1 and YP_006120815.1 and YP_006121366.1) or (YP_006118801.1 and YP_006121366.1 and YP_006121834.1)

19. Guanine transport via diffusion (extracellular to periplasm) (GUAtex)
   Guanine [extracellular space] ⇌ Guanine [periplasm]
   Genes: YP_006118749.1 or YP_006121107.1 or YP_006121879.1 or YP_006122277.1

20. Hexadecanoate transport via facilitated irreversible diffusion (extracellular to periplasm) (HDCAtexi)
   Hexadecanoate (n-C16:0) [extracellular space] → Hexadecanoate (n-C16:0) [periplasm]
   Genes: YP_006120723.1

21. Hexadecenoate transport via facilitated irreversible diffusion (extracellular to periplasm) (HDCEAtexi)
   Hexadecenoate (n-C16:1) [extracellular space] → Hexadecenoate (n-C16:1) [periplasm]
   Genes: YP_006120723.1

22. 4-hydroxyphenylacetate transport via diffusion (extracellular to periplasm) (HPAtex)
   4-Hydroxyphenylacetate [extracellular space] ⇌ 4-Hydroxyphenylacetate [periplasm]
   Genes: YP_006118626.1 or YP_006118733.1 or YP_006119210.1 or YP_006119489.1 or YP_006119552.1 or YP_006119745.1 or YP_006119985.1 or YP_006120286.1 or YP_006120598.1

23. Inosine transport via diffusion (extracellular to periplasm) (INStex)
   Inosine [extracellular space] ⇌ Inosine [periplasm]
   Genes: YP_006118749.1 or YP_006122277.1

24. Maltohexaose transport via diffusion (extracellular to periplasm) irreversible (MALTHXtexi)
   Maltohexaose [extracellular space] → Maltohexaose [periplasm]
   Genes: YP_006122377.1

25. MaltopentaoseMaltotriose transport via diffusion (extracellular to periplasm) irreversible (MALTPTtexi)
   Maltopentaose [extracellular space] → Maltopentaose [periplasm]
   Genes: YP_006122377.1

26. MaltoseMaltotriose transport via diffusion (extracellular to periplasm) irreversible (MALTtexi)
   Maltose [extracellular space] → Maltose [periplasm]
   Genes: YP_006122377.1

27. Maltotriose transport via diffusion (extracellular to periplasm) irreversible (MALTTRtexi)
   Maltotriose [extracellular space] → Maltotriose [periplasm]
   Genes: YP_006122377.1

28. MaltotetraoseMaltotriose transport via diffusion (extracellular to periplasm) irreversible (MALTTTRtexi)
   Maltotetraose [extracellular space] → Maltotetraose [periplasm]
   Genes: YP_006122377.1

29. Minocycline transport via TolC system (MINCYCtpp)
   H+ [periplasm] + Minocycline [periplasm] → H+ [cytosol] + Minocycline [extracellular space]
   Genes: (YP_006118800.1 and YP_006118801.1 and YP_006121366.1) or (YP_006118801.1 and YP_006120815.1 and YP_006121366.1) or (YP_006118801.1 and YP_006121366.1 and YP_006121834.1)

30. Myo-inositol phosphate transport via diffusion (extracellular to periplasm) (MINOHPtexi)
   Myo-Inositol hexakisphosphate [extracellular space] → Myo-Inositol hexakisphosphate [periplasm]

31. Octadecanoate transport via facilitated irreversible diffusion (extracellular to periplasm) (OCDCAtexi)
   Octadecanoate (n-C18:0) [extracellular space] → Octadecanoate (n-C18:0) [periplasm]
   Genes: YP_006120723.1

32. Octadecenoate (n-C18:1) transport via facilitated irreversible diffusion (extracellular to periplasm) (OCDCEAtexi)
   Octadecenoate (n-C18:1) [extracellular space] → Octadecenoate (n-C18:1) [periplasm]
   Genes: YP_006120723.1

33. Oxalate:Formate antiporter (extracellular to periplasm) (OXFOtex)
   Oxalate [extracellular space] ⇌ Oxalate [periplasm]
   Genes: YP_006121107.1 or YP_006121879.1

34. Salmochelin S4 Fe III transport via ton system extracellular (SALCHS4FEtonex)
   H+ [periplasm] + Salmochelin-S4-Fe-III [extracellular space] → H+ [cytosol] + Salmochelin-S4-Fe-III [periplasm]
   Genes: (YP_006118893.1 and YP_006119648.1 and YP_006121325.1 and YP_006121326.1) or (YP_006118893.1 and YP_006120681.1 and YP_006122074.1 and YP_006122075.1) or (YP_006119648.1 and YP_006120537.1 and YP_006121325.1 and YP_006121326.1) or (YP_006119648.1 and YP_006121325.1 and YP_006121326.1 and YP_006162193.1)

35. Toluene  outer membrane porin transport (TOLtex)
   Toluene [extracellular space] ⇌ Toluene [periplasm]
   Genes: YP_006121107.1 or YP_006121879.1

36. Tetradecanoate transport via facilitated irreversible diffusion (extracellular to periplasm) (TTDCAtexi)
   Tetradecanoate (n-C14:0) [extracellular space] → Tetradecanoate (n-C14:0) [periplasm]
   Genes: YP_006120723.1

37. Tetradecenoate transport via facilitated irreversible diffusion (extracellular to periplasm) (TTDCEAtexi)
   Tetradecenoate (n-C14:1) [extracellular space] → Tetradecenoate (n-C14:1) [periplasm]
   Genes: YP_006120723.1

38. Tetracycline transport via TolC system (TTRCYCtpp)
   H+ [periplasm] + Tetracycline [periplasm] → H+ [cytosol] + Tetracycline [extracellular space]
   Genes: (YP_006118800.1 and YP_006118801.1 and YP_006121366.1) or (YP_006118801.1 and YP_006120815.1 and YP_006121366.1) or (YP_006118801.1 and YP_006121366.1 and YP_006121834.1)

39. Uridine transport via diffusion (extracellular to periplasm) (URItex)
   Uridine [extracellular space] ⇌ Uridine [periplasm]
   Genes: YP_006118749.1 or YP_006122277.1

40. Novobiocin transport via diffusion (extracellular to periplasm) (NOVBCNtex)
   Novobiocin [extracellular space] ⇌ Novobiocin [periplasm]
   Genes: none (spontaneous)

41. Novobiocin transport via TolC system (NOVBCNtpp)
   H+ [periplasm] + Novobiocin [periplasm] → H+ [cytosol] + Novobiocin [extracellular space]
   Genes: (YP_006118800.1 and YP_006118801.1 and YP_006121366.1) or (YP_006118801.1 and YP_006120815.1 and YP_006121366.1) or (YP_006118801.1 and YP_006121366.1 and YP_006121834.1)

42. Rifampin transport via diffusion (extracellular to periplasm) (RFAMPtex)
   Rifampin [extracellular space] ⇌ Rifampin [periplasm]
   Genes: none (spontaneous)

43. Rifampin transport via TolC system (RFAMPtpp)
   H+ [periplasm] + Rifampin [periplasm] → H+ [cytosol] + Rifampin [extracellular space]
   Genes: (YP_006118800.1 and YP_006118801.1 and YP_006121366.1) or (YP_006118801.1 and YP_006120815.1 and YP_006121366.1) or (YP_006118801.1 and YP_006121366.1 and YP_006121834.1)

Genes: YP_006122377.1, YP_006121107.1, YP_006121879.1, YP_006119210.1, YP_006119489.1, YP_006120286.1, YP_006120598.1, YP_006122690.1, YP_006118749.1, YP_006122277.1, YP_006118800.1, YP_006118801.1, YP_006121366.1, YP_006120815.1, YP_006121834.1, YP_006120723.1, YP_006119022.1, YP_006119023.1, YP_006119496.1, YP_006162307.1, YP_006119083.1, YP_006119648.1, YP_006121325.1, YP_006121326.1, YP_006120537.1, YP_006118893.1, YP_006118521.1, YP_006119793.1, YP_006121360.1, YP_006118626.1, YP_006118733.1, YP_006119552.1, YP_006119745.1, YP_006119985.1, YP_006120681.1, YP_006122074.1, YP_006122075.1, YP_006162193.1